A KEGG organism pathway
Organism: Mycobacterium tuberculosis variant bovis AF2122/97 (Prokaryotes > Bacteria > Actinomycetota > Mycobacterium)
Genes are placed on KEGG's reference pathway by orthology. The organism may not use every step.

Reactions:
- 3-Chloro-2-methyldienelactone => 3-Chloro-2-methylmaleylacetate. 3-Chloro-2-methyldienelactone + H2O <=> 3-Chloro-2-methylmaleylacetate (R09220, EC 3.1.1.45). Catalysed by carboxymethylenebutenolidase: BQ2027_MB2080, BQ2027_MB2787.
- 2-Chloro-5-methyl-cis-dienelactone => 2-Chloro-5-methylmaleylacetate. 2-Chloro-5-methyl-cis-dienelactone + H2O <=> 2-Chloro-5-methylmaleylacetate (R09222, EC 3.1.1.45). Catalysed by carboxymethylenebutenolidase: BQ2027_MB2080, BQ2027_MB2787.

This pathway is Toluene degradation - Mycobacterium tuberculosis variant bovis AF2122/97.
KEGG pathway mbo00623
Class: Metabolism > Xenobiotics biodegradation and metabolism
